Ubiquinone and other terpenoid-quinone biosynthesis in Methanosarcina acetivorans C2A
Subsystem of Methanosarcina_acetivorans_C2A (FreilichLab/Supplementary_methanogenesis), a genome-scale metabolic model of Methanosarcina acetivorans C2A. It holds 11 reactions and 8 genes.
The model file names no subsystems; reactions are grouped by the subsystem or pathway that their identifiers have in BiGG, VMH, KEGG or MetaCyc, so a group may be only a fragment of its pathway.

1. O-Succinylbenzoate:CoA ligase (AMP-forming), EC 6.2.1.26
   CoA + ATP + Succinylbenzoate <-> PPi + Succinylbenzoyl-CoA + AMP + H+  (cytosol)

2. rxn05024, EC 4.1.3.36
   Succinylbenzoyl-CoA + H+ -> H2O + 1,4-Dihydroxy-2-naphthoyl-CoA  (cytosol)

3. rxn05023, EC 3.1.2.28
   H2O + 1,4-Dihydroxy-2-naphthoyl-CoA -> CoA + 1-4-Dihydroxy-2-naphthoate + H+  (cytosol)

4. chorismate pyruvate-lyase (4-hydroxybenzoate-forming), EC 4.1.3.40
   Chorismate -> Pyruvate + 4-Hydroxybenzoate  (cytosol)
   Genes: MMP0543

5. Octaprenyl-hydroxybenzoate decarboxylase, EC 4.1.1.-
   3-Octaprenyl-4-hydroxybenzoate + H+ -> CO2 + 2-Octaprenylphenol  (cytosol)
   Genes: MMP1288 and MMP1552

6. L-Tyrosine:2-oxoglutarate aminotransferase, EC 2.6.1.1, 2.6.1.5, 2.6.1.57
   L-Tyrosine + 2-Oxoglutarate <-> p-hydroxyphenylpyruvate + L-Glutamate  (cytosol)
   Genes: MMP0315 or MMP0714 or MMP0316 or MMP0713

7. Chorismate hydroxymutase, EC 5.4.4.2, 5.4.99.6
   Chorismate <-> Isochorismate  (cytosol)

8. 2-succinyl-5-enolpyruvyl-6-hydroxy-3-cyclohexene-1-carboxylate, EC 2.2.1.9
   Isochorismate + 2-Oxoglutarate + H+ -> CO2 + 2-Succinyl-5-enolpyruvyl-6-hydroxy-3-cyclohexene-1-carboxylate  (cytosol)

9. 2-succinyl-6-hydroxy-2,4-cyclohexadiene-1-carboxylate synthase, EC 4.2.99.20
   2-Succinyl-5-enolpyruvyl-6-hydroxy-3-cyclohexene-1-carboxylate -> SHCHC + Pyruvate  (cytosol)

10. O-succinylbenzoate-CoA synthase, EC 4.2.1.113
   H2O + Succinylbenzoate <-> SHCHC  (cytosol)

11. rxn03397_c0, EC 2.1.1.201
   S-Adenosyl-L-methionine + 2-Octaprenyl-6-methoxy-1,4-benzoquinone -> 2-Octaprenyl-3-methyl-6-methoxy-1,4-benzoquinone + S-Adenosyl-homocysteine + H+  (cytosol)
   Genes: MMP0497